Organism: Bos taurus
Category: Metabolic

## Summary
A triglyceride (TG, triacylglycerol, TAG, or triacylglyceride) is an ester derived from glycerol and three fatty acids. Triglycerides are the main constituents of body fat in humans and other animals, as well as vegetable fat. They are also present in the blood to enable the bidirectional transference of adipose fat and blood glucose from the liver, and are a major component of human skin oils (Wikipedia). De novo biosynthesis of triglycerides is also known as the phosphatidic acid pathway, and it is mainly associated with the liver and adipose tissue. All membrane-localized enzymes are coloured dark green in the image. First, dihydroxyacetone phosphate (or glycerone phosphate) from glycolysis is used by the cytosolic enzyme glycerol-3-phosphate dehydrogenase [NAD(+)] to synthesize sn-glycerol 3-phosphate. Second, the mitochondrial outer membrane enzyme glycerol-3-phosphate acyltransferase esterifies an acyl-group to the sn-1 position of sn-glycerol 3-phosphate to form 1-acyl-sn-glycerol 3-phosphate (lysophosphatidic acid or LPA). The next three steps are localized to the endoplasmic reticulum membrane. The enzyme 1-acyl-sn-glycerol-3-phosphate acyltransferase converts LPA into phosphatidic acid (1,2-diacyl-sn-glycerol 3-phosphate) by esterifying an acyl-group to the sn-2 position of the glycerol backbone. Next, magnesium-dependent phosphatidate phosphatase catalyzes the conversion of phosphatidic acid into diacylglycerol. Last, the enzyme diacylglycerol O-acyltransferase synthesizes triacylglycerol from diacylglycerol and a fatty acyl-CoA.

## Reactions
1. NADH + Dihydroxyacetone phosphate + Hydrogen Ion => NAD + Glycerol 3-phosphate; catalyst: Glycerol-3-phosphate dehydrogenase [NAD(+)], cytoplasmic (GPD1)
2. gamma-Linolenoyl-CoA + Glycerol 3-phosphate => Coenzyme A + LPA(18:3(6Z,9Z,12Z)/0:0); catalyst: Dihydroxyacetone phosphate acyltransferase (GNPAT)
3. Transport: LPA(18:3(6Z,9Z,12Z)/0:0) [Mitochondrial Outer Membrane] => LPA(18:3(6Z,9Z,12Z)/0:0) [Endoplasmic Reticulum Membrane]
4. LPA(18:3(6Z,9Z,12Z)/0:0) + Eicosatetraenoyl-CoA => Coenzyme A + PA(18:3(6Z,9Z,12Z)/20:4(8Z,11Z,14Z,17Z)); catalyst: 1-acyl-sn-glycerol-3-phosphate acyltransferase alpha (AGPAT1)
5. Water + PA(18:3(6Z,9Z,12Z)/20:4(8Z,11Z,14Z,17Z)) => Phosphate + DG(18:3(6Z,9Z,12Z)/20:4(8Z,11Z,14Z,17Z)/0:0); catalyst: Lipin 1 (LPIN1)
6. Docosanoyl-CoA + DG(18:3(6Z,9Z,12Z)/20:4(8Z,11Z,14Z,17Z)/0:0) => Coenzyme A + TG(18:3(6Z,9Z,12Z)/20:4(8Z,11Z,14Z,17Z)/22:0); catalyst: Diacylglycerol O-acyltransferase 1 (DGAT1)

## Linked pathways
Glycolysis via Dihydroxyacetone phosphate

## Proteins
Glycerol-3-phosphate dehydrogenase [NAD(+)], cytoplasmic (GPD1, Q5EA88); Dihydroxyacetone phosphate acyltransferase (GNPAT, A4IF87); Lipin 1 (LPIN1, E1BPE8); Diacylglycerol O-acyltransferase 1 (DGAT1, Q8MK44); 1-acyl-sn-glycerol-3-phosphate acyltransferase alpha (AGPAT1, Q95JH2)

## Metabolites
Coenzyme A; DG(18:3(6Z,9Z,12Z)/20:4(8Z,11Z,14Z,17Z)/0:0); Dihydroxyacetone phosphate; Docosanoyl-CoA; Eicosatetraenoyl-CoA; Glycerol 3-phosphate; Hydrogen Ion; LPA(18:3(6Z,9Z,12Z)/0:0); NAD; NADH; PA(18:3(6Z,9Z,12Z)/20:4(8Z,11Z,14Z,17Z)); Phosphate; TG(18:3(6Z,9Z,12Z)/20:4(8Z,11Z,14Z,17Z)/22:0); Water; gamma-Linolenoyl-CoA

Pathway: De Novo Triacylglycerol Biosynthesis TG(18:3(6Z,9Z,12Z)/20:4(8Z,11Z,14Z,17Z)/22:0) (SMP0075757, PW076773)